De Novo Triacylglycerol Biosynthesis TG(20:4(8Z,11Z,14Z,17Z)/20:4(8Z,11Z,14Z,17Z)/24:1(15Z)) (SMP0076875, PW077891)

Organism: Bos taurus
Category: Metabolic

Summary
A triglyceride (TG, triacylglycerol, TAG, or triacylglyceride) is an ester derived from glycerol and three fatty acids. Triglycerides are the main constituents of body fat in humans and other animals, as well as vegetable fat. They are also present in the blood to enable the bidirectional transference of adipose fat and blood glucose from the liver, and are a major component of human skin oils (Wikipedia). De novo biosynthesis of triglycerides is also known as the phosphatidic acid pathway, and it is mainly associated with the liver and adipose tissue. All membrane-localized enzymes are coloured dark green in the image. First, dihydroxyacetone phosphate (or glycerone phosphate) from glycolysis is used by the cytosolic enzyme glycerol-3-phosphate dehydrogenase [NAD(+)] to synthesize sn-glycerol 3-phosphate. Second, the mitochondrial outer membrane enzyme glycerol-3-phosphate acyltransferase esterifies an acyl-group to the sn-1 position of sn-glycerol 3-phosphate to form 1-acyl-sn-glycerol 3-phosphate (lysophosphatidic acid or LPA). The next three steps are localized to the endoplasmic reticulum membrane. The enzyme 1-acyl-sn-glycerol-3-phosphate acyltransferase converts LPA into phosphatidic acid (1,2-diacyl-sn-glycerol 3-phosphate) by esterifying an acyl-group to the sn-2 position of the glycerol backbone. Next, magnesium-dependent phosphatidate phosphatase catalyzes the conversion of phosphatidic acid into diacylglycerol. Last, the enzyme diacylglycerol O-acyltransferase synthesizes triacylglycerol from diacylglycerol and a fatty acyl-CoA.

Proteins
Glycerol-3-phosphate dehydrogenase [NAD(+)], cytoplasmic (GPD1, Q5EA88); Dihydroxyacetone phosphate acyltransferase (GNPAT, A4IF87); Lipin 1 (LPIN1, E1BPE8); Diacylglycerol O-acyltransferase 1 (DGAT1, Q8MK44); 1-acyl-sn-glycerol-3-phosphate acyltransferase alpha (AGPAT1, Q95JH2)

Metabolites
Coenzyme A; DG(20:4(8Z,11Z,14Z,17Z)/20:4(8Z,11Z,14Z,17Z)/0:0); Dihydroxyacetone phosphate; Eicosatetraenoyl-CoA; Glycerol 3-phosphate; Hydrogen Ion; LPA(20:4(8Z,11Z,14Z,17Z)/0:0); NAD; NADH; Nervonoyl-CoA; PA(20:4(8Z,11Z,14Z,17Z)/20:4(8Z,11Z,14Z,17Z)); Phosphate; TG(20:4(8Z,11Z,14Z,17Z)/20:4(8Z,11Z,14Z,17Z)/24:1(15Z)); Water

Reactions and transport
1. NADH + Dihydroxyacetone phosphate + Hydrogen Ion => NAD + Glycerol 3-phosphate; catalyst: Glycerol-3-phosphate dehydrogenase [NAD(+)], cytoplasmic (GPD1)
2. Eicosatetraenoyl-CoA + Glycerol 3-phosphate => Coenzyme A + LPA(20:4(8Z,11Z,14Z,17Z)/0:0); catalyst: Dihydroxyacetone phosphate acyltransferase (GNPAT)
3. Transport: LPA(20:4(8Z,11Z,14Z,17Z)/0:0) [Mitochondrial Outer Membrane] => LPA(20:4(8Z,11Z,14Z,17Z)/0:0) [Endoplasmic Reticulum Membrane]
4. LPA(20:4(8Z,11Z,14Z,17Z)/0:0) + Eicosatetraenoyl-CoA => Coenzyme A + PA(20:4(8Z,11Z,14Z,17Z)/20:4(8Z,11Z,14Z,17Z)); catalyst: 1-acyl-sn-glycerol-3-phosphate acyltransferase alpha (AGPAT1)
5. Water + PA(20:4(8Z,11Z,14Z,17Z)/20:4(8Z,11Z,14Z,17Z)) => DG(20:4(8Z,11Z,14Z,17Z)/20:4(8Z,11Z,14Z,17Z)/0:0) + Phosphate; catalyst: Lipin 1 (LPIN1)
6. Nervonoyl-CoA + DG(20:4(8Z,11Z,14Z,17Z)/20:4(8Z,11Z,14Z,17Z)/0:0) => Coenzyme A + TG(20:4(8Z,11Z,14Z,17Z)/20:4(8Z,11Z,14Z,17Z)/24:1(15Z)); catalyst: Diacylglycerol O-acyltransferase 1 (DGAT1)

Linked pathways
Glycolysis via Dihydroxyacetone phosphate